A KEGG organism pathway
Organism: Ursus americanus (American black bear) (Eukaryotes > Animals > Mammals > Carnivora) (part 7 of 15)
Genes are placed on KEGG's reference pathway by orthology. The organism may not use every step.

Reaction sequence 102:
3) N-Carbamoyl-L-aspartate <=> (S)-Dihydroorotate. (S)-Dihydroorotate + H2O <=> N-Carbamoyl-L-aspartate (R01993, EC 3.5.2.3). Catalysed by carbamoyl-phosphate synthase / aspartate carbamoyltransferase / dihydroorotase: CAD.
4) (S)-Dihydroorotate <=> Orotate. (S)-Dihydroorotate + Quinone <=> Orotate + Hydroquinone (R01868, EC 1.3.5.2). Catalysed by dihydroorotate dehydrogenase: DHODH (123800540).
5) Orotate + 5-Phospho-alpha-D-ribose 1-diphosphate <=> Orotidine 5'-phosphate. Orotidine 5'-phosphate + Diphosphate <=> Orotate + 5-Phospho-alpha-D-ribose 1-diphosphate (R01870, EC 2.4.2.10). Catalysed by uridine monophosphate synthetase: UMPS (123802140).
6) Orotidine 5'-phosphate <=> UMP. Orotidine 5'-phosphate <=> UMP + CO2 (R00965, EC 4.1.1.23). Catalysed by uridine monophosphate synthetase: UMPS.

Reaction sequence 103 (genes listed for only part of it):
1) Propanoyl-CoA <=> Propenoyl-CoA. Electron-transferring flavoprotein + Propanoyl-CoA <=> Reduced electron-transferring flavoprotein + Propenoyl-CoA (R04432, EC 1.3.8.1). Catalysed by butyryl-CoA dehydrogenase: ACADS. Alternatively: Propanoyl-CoA + Oxygen <=> Propenoyl-CoA + Hydrogen peroxide (R12356, EC 1.3.3.6). Catalysed by acyl-CoA oxidase: ACOX3, ACOX1.
2) Propenoyl-CoA <=> 3-Hydroxypropionyl-CoA. 3-Hydroxypropionyl-CoA <=> Propenoyl-CoA + H2O (R03045, EC 4.2.1.17). Catalysed by enoyl-CoA hydratase: ECHS1; enoyl-CoA hydratase / 3-hydroxyacyl-CoA dehydrogenase / 3,2-trans-enoyl-CoA isomerase: EHHADH; enoyl-CoA hydratase / long-chain 3-hydroxyacyl-CoA dehydrogenase: HADHA.
3) 3-Hydroxypropionyl-CoA <=> 3-Hydroxypropanoate. 3-Hydroxypropanoate + CoA <=> 3-Hydroxypropionyl-CoA + H2O (R03158, EC 3.1.2.4). Catalysed by 3-hydroxyisobutyryl-CoA hydrolase: HIBCH (123798139).
4) 3-Hydroxypropanoate <=> 3-Oxopropanoate. Reaction R01608. No gene is listed for this step.
5) 3-Oxopropanoate <=> Acetyl-CoA. 3-Oxopropanoate + CoA + NAD+ <=> Acetyl-CoA + CO2 + NADH + H+ (R00705, EC 1.2.1.18, 1.2.1.27). Catalysed by malonate-semialdehyde dehydrogenase (acetylating) / methylmalonate-semialdehyde dehydrogenase: ALDH6A1 (123798993). Alternatively: 3-Oxopropanoate + CoA + NADP+ <=> Acetyl-CoA + CO2 + NADPH + H+ (R00706, EC 1.2.1.18). Catalysed by malonate-semialdehyde dehydrogenase (acetylating) / methylmalonate-semialdehyde dehydrogenase: ALDH6A1.

Reaction sequence 104 (genes listed for only part of it):
1) Xanthine <=> Urate. Reaction R02103 (XDH), as in step 7 of reaction sequence 16. Alternatively: Reaction R02107 (XDH), as in step 7 of reaction sequence 16.
2) Urate <=> 5-Hydroxyisourate. Urate + Oxygen + H2O <=> 5-Hydroxyisourate + Hydrogen peroxide (R02106, EC 1.7.3.3). Catalysed by urate oxidase: 123794967.
3) 5-Hydroxyisourate <=> 5-Hydroxy-2-oxo-4-ureido-2,5-dihydro-1H-imidazole-5-carboxylate. 5-Hydroxyisourate + H2O <=> 5-Hydroxy-2-oxo-4-ureido-2,5-dihydro-1H-imidazole-5-carboxylate (R06601, EC 3.5.2.17). Catalysed by 5-hydroxyisourate hydrolase: 123776628.
4) 5-Hydroxy-2-oxo-4-ureido-2,5-dihydro-1H-imidazole-5-carboxylate <=> (S)-Allantoin. 5-Hydroxy-2-oxo-4-ureido-2,5-dihydro-1H-imidazole-5-carboxylate <=> (S)-Allantoin + CO2 (R06604, EC 4.1.1.97). Catalysed by 2-oxo-4-hydroxy-4-carboxy-5-ureidoimidazoline decarboxylase: URAD (123791771).
5) (S)-Allantoin <=> Allantoate. Reaction R02425. No gene is listed for this step.
6) Allantoate <=> Urea. Allantoate + H2O <=> (S)-Ureidoglycolate + Urea (R02422, EC 3.5.3.4). Catalysed by allantoicase: ALLC (123786608).

Reaction sequence 105 (genes listed for only part of it):
1) L-Glutamyl-tRNA(Glu) <=> (S)-4-Amino-5-oxopentanoate. Reaction R04109. No gene is listed for this step.
2) (S)-4-Amino-5-oxopentanoate <=> 5-Aminolevulinate. Reaction R02272. No gene is listed for this step.
3) 5-Aminolevulinate <=> Porphobilinogen. Reaction R00036 (ALAD), as in step 2 of reaction sequence 22.
4) Porphobilinogen <=> Hydroxymethylbilane. Reaction R00084 (HMBS), as in step 3 of reaction sequence 22.
5) Hydroxymethylbilane <=> Uroporphyrinogen III. Reaction R03165 (UROS), as in step 4 of reaction sequence 22.
6) Uroporphyrinogen III <=> Coproporphyrinogen III. Reaction R03197 (UROD), as in step 5 of reaction sequence 22.
7) Coproporphyrinogen III <=> Coproporphyrin III. Coproporphyrinogen III + 3 Oxygen <=> Coproporphyrin III + 3 Hydrogen peroxide (R04178, EC 1.3.3.15). Catalysed by protoporphyrinogen/coproporphyrinogen III oxidase: PPOX.
8) Coproporphyrin III <=> Fe-coproporphyrin III. Fe-coproporphyrin III + 2 H+ <=> Coproporphyrin III + Fe2+ (R11329, EC 4.99.1.9). Catalysed by protoporphyrin/coproporphyrin ferrochelatase: FECH.
9) Fe-coproporphyrin III <=> Heme. Reaction R11522. No gene is listed for this step.

Reaction sequence 106 (genes listed for only part of it):
1) L-Aspartate <=> Iminoaspartate. L-Aspartate + NAD+ <=> Iminoaspartate + NADH + H+ (R07410, EC 1.4.1.21). Catalysed by aspartate dehydrogenase: ASPDH (123778011). Alternatively: L-Aspartate + NADP+ <=> Iminoaspartate + NADPH + H+ (R07407, EC 1.4.1.21). Catalysed by aspartate dehydrogenase: ASPDH.
2) Iminoaspartate <=> Quinolinate. Reaction R04292. No gene is listed for this step.
3) Quinolinate <=> Nicotinate D-ribonucleotide. Reaction R03348 (QPRT), as in step 7 of reaction sequence 24.
4) Nicotinate D-ribonucleotide <=> Deamino-NAD+. Reaction R03005 (NMNAT1, NMNAT3, NMNAT2), as in step 8 of reaction sequence 24.
5) Deamino-NAD+ <=> NAD+. Reaction R00257 (NADSYN1), as in step 9 of reaction sequence 24.

Reaction sequence 107:
1) Octanoyl-[acp] <=> [Lipoyl-carrier protein E2]-N6-octanoyl-L-lysine. Octanoyl-[acp] + Lipoyl-carrier protein E2 <=> [Lipoyl-carrier protein E2]-N6-octanoyl-L-lysine + Acyl-carrier protein (R12427, EC 2.3.1.181). Catalysed by lipoyltransferase 1: LIPT1.
2) [Lipoyl-carrier protein E2]-N6-octanoyl-L-lysine <=> Enzyme N6-(dihydrolipoyl)lysine. [Lipoyl-carrier protein E2]-N6-octanoyl-L-lysine + [Fe-S] cluster scaffold protein carrying a [4Fe-4S]2+ cluster + 2 S-Adenosyl-L-methionine + 2 Reduced [2Fe-2S] ferredoxin + 8 H+ <=> Enzyme N6-(dihydrolipoyl)lysine + [Fe-S] cluster scaffold protein + 2 Hydrogen sulfide + 4 Fe2+ + 2 L-Methionine + 2 5'-Deoxyadenosine + 2 Oxidized [2Fe-2S] ferredoxin (R12423, EC 2.8.1.8). Catalysed by lipoyl synthase: LIAS.
3) From the substrate of step 1: Octanoyl-[acp] <=> [Glycine cleavage system H]-N6-octanoyl-L-lysine. Reaction R12428 (LIPT2), as in step 1 of reaction sequence 85.
4) [Glycine cleavage system H]-N6-octanoyl-L-lysine <=> Dihydrolipoylprotein. Reaction R12424 (LIAS), as in step 2 of reaction sequence 85.

Reaction sequence 108 (genes listed for only part of it):
1) Progesterone <=> 11-Deoxycorticosterone. Progesterone + [Reduced NADPH---hemoprotein reductase] + Oxygen <=> 11-Deoxycorticosterone + [Oxidized NADPH---hemoprotein reductase] + H2O (R02213, EC 1.14.14.16). Catalysed by steroid 21-monooxygenase: CYP21A2.
2) 11-Deoxycorticosterone <=> Corticosterone. 11-Deoxycorticosterone + 2 Reduced ferredoxin + Oxygen + 2 H+ <=> Corticosterone + 2 Oxidized ferredoxin + H2O (R03851, EC 1.14.15.4). Catalysed by steroid 11beta-monooxygenase: 123779294, 123796461.
3) Corticosterone <=> 18-Hydroxycorticosterone. Reaction R03262. No gene is listed for this step.
4) 18-Hydroxycorticosterone <=> Aldosterone. Reaction R03263. No gene is listed for this step.

Reaction sequence 109 (genes listed for only part of it):
1) Phosphatidate <=> CDP-diacylglycerol. CTP + Phosphatidate <=> Diphosphate + CDP-diacylglycerol (R01799, EC 2.7.7.41). Catalysed by phosphatidate cytidylyltransferase: CDS1 (123787968), CDS2 (123799541).
2) CDP-diacylglycerol <=> Phosphatidylserine. Reaction R01800. No gene is listed for this step.
3) Phosphatidylserine <=> Phosphatidylethanolamine. Phosphatidylserine <=> Phosphatidylethanolamine + CO2 (R02055, EC 4.1.1.65). Catalysed by phosphatidylserine decarboxylase: PISD (123788191).

Further reactions:
* Obtusifoliol <=> 4alpha-Methyl-5alpha-ergosta-8,14,24(28)-trien-3beta-ol. Obtusifoliol + 3 [Reduced NADPH---hemoprotein reductase] + 3 Oxygen <=> 4alpha-Methyl-5alpha-ergosta-8,14,24(28)-trien-3beta-ol + Formate + 3 [Oxidized NADPH---hemoprotein reductase] + 4 H2O (R05731, EC 1.14.14.154). Catalysed by sterol 14alpha-demethylase: CYP51A1.
* 4alpha-Methyl-5alpha-ergosta-8,14,24(28)-trien-3beta-ol <=> 4alpha-Methylfecosterol. 4alpha-Methyl-5alpha-ergosta-8,14,24(28)-trien-3beta-ol + NADPH + H+ <=> 4alpha-Methylfecosterol + NADP+ (R07483, EC 1.3.1.70). Catalysed by Delta14-sterol reductase: TM7SF2.
* 4alpha-Methylfecosterol <=> 24-Methylenelophenol (R07484, EC 5.3.3.5). Catalysed by cholestenol Delta-isomerase: EBP.
* Delta7-Avenasterol <=> 5-Dehydroavenasterol. Delta7-Avenasterol + 2 Ferrocytochrome b5 + Oxygen + 2 H+ <=> 5-Dehydroavenasterol + 2 Ferricytochrome b5 + 2 H2O (R07486, EC 1.14.19.20). Catalysed by Delta7-sterol 5-desaturase: SC5D.
* 5-Dehydroavenasterol <=> Isofucosterol (R07487, EC 1.3.1.21). Catalysed by 7-dehydrocholesterol reductase: DHCR7.
* Isofucosterol <=> beta-Sitosterol. Isofucosterol + NADPH + H+ <=> beta-Sitosterol + NADP+ (R07488, EC 1.3.1.-). Catalysed by Delta24-sterol reductase: DHCR24.
* Episterol <=> 5-Dehydroepisterol. Episterol + 2 Ferrocytochrome b5 + Oxygen + 2 H+ <=> 5-Dehydroepisterol + 2 Ferricytochrome b5 + 2 H2O (R07491, EC 1.14.19.20). Catalysed by Delta7-sterol 5-desaturase: SC5D.
* 5-Dehydroepisterol <=> 24-Methylenecholesterol (R07492, EC 1.3.1.21). Catalysed by 7-dehydrocholesterol reductase: DHCR7.
* 24-Methylenecholesterol <=> Campesterol. 24-Methylenecholesterol + NADPH + H+ <=> Campesterol + NADP+ (R07493, EC 1.3.1.-). Catalysed by Delta24-sterol reductase: DHCR24.
* (3S)-Citramalyl-CoA <=> Acetyl-CoA + Pyruvate (R00237, EC 4.1.3.25). Catalysed by (S)-citramalyl-CoA lyase: CLYBL (123801055).
* OPC8-CoA <=> trans-2-Enoyl-OPC8-CoA. OPC8-CoA + FAD <=> trans-2-Enoyl-OPC8-CoA + FADH2 (R07888, EC 1.3.3.6). Catalysed by acyl-CoA oxidase: ACOX3, ACOX1.
* 3-Oxo-OPC8-CoA <=> OPC6-CoA. OPC6-CoA + Acetyl-CoA <=> CoA + 3-Oxo-OPC8-CoA (R07891, EC 2.3.1.16). Catalysed by acetyl-CoA acyltransferase 1: ACAA1.
* OPC6-CoA <=> trans-2-Enoyl-OPC6-CoA. OPC6-CoA + FAD <=> trans-2-Enoyl-OPC6-CoA + FADH2 (R07892, EC 1.3.3.6). Catalysed by acyl-CoA oxidase: ACOX3, ACOX1.
* 3-Oxo-OPC6-CoA <=> OPC4-CoA. OPC4-CoA + Acetyl-CoA <=> CoA + 3-Oxo-OPC6-CoA (R07895, EC 2.3.1.16). Catalysed by acetyl-CoA acyltransferase 1: ACAA1.
* OPC4-CoA <=> trans-2-Enoyl-OPC4-CoA. OPC4-CoA + FAD <=> trans-2-Enoyl-OPC4-CoA + FADH2 (R07896, EC 1.3.3.6). Catalysed by acyl-CoA oxidase: ACOX3, ACOX1.
* 3-Oxo-OPC4-CoA <=> (+)-7-Isojasmonic acid CoA. (+)-7-Isojasmonic acid CoA + Acetyl-CoA <=> CoA + 3-Oxo-OPC4-CoA (R07899, EC 2.3.1.16). Catalysed by acetyl-CoA acyltransferase 1: ACAA1.
* Pyruvate <=> Oxaloacetate. ATP + Pyruvate + HCO3- <=> ADP + Orthophosphate + Oxaloacetate (R00344, EC 6.4.1.1). Catalysed by pyruvate carboxylase: PC (123778429).
* Citrate <=> Acetyl-CoA. ATP + Citrate + CoA <=> ADP + Orthophosphate + Acetyl-CoA + Oxaloacetate (R00352, EC 2.3.3.8). Catalysed by ATP citrate (pro-S)-lyase: ACLY (123781807).
* (2S)-Ethylmalonyl-CoA <=> (2R)-Ethylmalonyl-CoA (R09979, EC 5.1.99.1). Catalysed by methylmalonyl-CoA/ethylmalonyl-CoA epimerase: MCEE.
* 2-Oxoglutarate <=> L-Glutamate. L-Glutamate + NADP+ + H2O <=> 2-Oxoglutarate + Ammonia + NADPH + H+ (R00248, EC 1.4.1.3). Catalysed by glutamate dehydrogenase (NAD(P)+): GLUD1 (123783072).
* D-Erythrose 4-phosphate + Glycerone phosphate <=> Sedoheptulose 1,7-bisphosphate. Sedoheptulose 1,7-bisphosphate <=> Glycerone phosphate + D-Erythrose 4-phosphate (R01829, EC 4.1.2.13). Catalysed by fructose-bisphosphate aldolase, class I: ALDOC, ALDOB, ALDOA.
* 3-Methyl-2-oxobutanoic acid <=> L-Valine. L-Valine + 2-Oxoglutarate <=> 3-Methyl-2-oxobutanoic acid + L-Glutamate (R01214, EC 2.6.1.42). Catalysed by branched-chain amino acid aminotransferase: BCAT2, BCAT1.
* (S)-3-Methyl-2-oxopentanoic acid <=> L-Isoleucine. L-Isoleucine + 2-Oxoglutarate <=> (S)-3-Methyl-2-oxopentanoic acid + L-Glutamate (R02199, EC 2.6.1.42). Catalysed by branched-chain amino acid aminotransferase: BCAT2, BCAT1.
* D-Glycerate <=> 2-Phospho-D-glycerate. D-Glycerate + ATP <=> 2-Phospho-D-glycerate + ADP (R08572, EC 2.7.1.165). Catalysed by glycerate 2-kinase: GLYCTK (123798729).
* L-Glutamate <=> L-Glutamyl-tRNA(Glu). tRNA(Glu) + L-Glutamate + ATP <=> L-Glutamyl-tRNA(Glu) + Diphosphate + AMP (R05578, EC 6.1.1.17). Catalysed by glutamyl-tRNA synthetase: EARS2 (123778799); bifunctional glutamyl/prolyl-tRNA synthetase: EPRS1 (123800116).
* Malonyl-[acp] methyl ester <=> 3-Ketoglutaryl-[acp] methyl ester. Malonyl-[acp] methyl ester + Malonyl-[acyl-carrier protein] <=> 3-Ketoglutaryl-[acp] methyl ester + CO2 + Acyl-carrier protein (R10115, EC 2.3.1.179). Catalysed by 3-oxoacyl-[acyl-carrier-protein] synthase II: OXSM.
* Glutaryl-[acp] methyl ester <=> 3-Ketopimeloyl-[acp] methyl ester. Glutaryl-[acp] methyl ester + Malonyl-[acyl-carrier protein] <=> 3-Ketopimeloyl-[acp] methyl ester + CO2 + Acyl-carrier protein (R10119, EC 2.3.1.179). Catalysed by 3-oxoacyl-[acyl-carrier-protein] synthase II: OXSM.
* Uridine <=> alpha-D-Ribose 1-phosphate. Uridine + Orthophosphate <=> Uracil + alpha-D-Ribose 1-phosphate (R01876, EC 2.4.2.3). Catalysed by uridine phosphorylase: UPP2 (123783266), UPP1 (123789487).
* Riboflavin <=> FMN. ATP + Riboflavin <=> ADP + FMN (R00549, EC 2.7.1.26). Catalysed by riboflavin kinase: RFK (123781500).
* FMN <=> FAD. ATP + FMN <=> Diphosphate + FAD (R00161, EC 2.7.7.2). Catalysed by FAD synthetase: FLAD1 (123783421).
* 5-Methoxy-2-methyl-3-(all-trans-polyprenyl)benzene-1,4-diol <=> 3-Demethylubiquinol. 5-Methoxy-2-methyl-3-(all-trans-polyprenyl)benzene-1,4-diol + Reduced acceptor + Oxygen <=> 3-Demethylubiquinol + Acceptor + H2O (R12067, EC 1.14.99.60). Catalysed by 3-demethoxyubiquinol 3-hydroxylase: COQ7.
* L-Cystathionine <=> L-Homocysteine. L-Cystathionine + H2O <=> L-Homocysteine + Ammonia + Pyruvate (R01286, EC 4.4.1.13). Catalysed by kynurenine---oxoglutarate transaminase / cysteine-S-conjugate beta-lyase / glutamine---phenylpyruvate transaminase: KYAT1 (123775639), KYAT3 (123795240).
* L-Homocysteine <=> L-Methionine. 5-Methyltetrahydrofolate + L-Homocysteine <=> Tetrahydrofolate + L-Methionine (R00946, EC 2.1.1.13). Catalysed by 5-methyltetrahydrofolate--homocysteine methyltransferase: MTR (123795524).
* Cob(II)yrinate a,c diamide <=> Adenosyl cobyrinate a,c diamide. 2 ATP + 2 Cob(II)yrinate a,c diamide + [Reduced NADPH---hemoprotein reductase] <=> 2 Triphosphate + 2 Adenosyl cobyrinate a,c diamide + [Oxidized NADPH---hemoprotein reductase] (R12184, EC 2.5.1.17). Catalysed by cob(I)alamin adenosyltransferase: MMAB (123788213).
* 5-Carboxy-2-pentenoyl-CoA <=> (3S)-3-Hydroxyadipyl-CoA. 5-Carboxy-2-pentenoyl-CoA + H2O <=> (3S)-3-Hydroxyadipyl-CoA (R06942, EC 4.2.1.17). Catalysed by enoyl-CoA hydratase: ECHS1; enoyl-CoA hydratase / 3-hydroxyacyl-CoA dehydrogenase / 3,2-trans-enoyl-CoA isomerase: EHHADH; enoyl-CoA hydratase / long-chain 3-hydroxyacyl-CoA dehydrogenase: HADHA.
* (3S)-3-Hydroxyadipyl-CoA <=> 3-Oxoadipyl-CoA. (3S)-3-Hydroxyadipyl-CoA + NAD+ <=> 3-Oxoadipyl-CoA + NADH + H+ (R06941, EC 1.1.1.35). Catalysed by 3-hydroxyacyl-CoA dehydrogenase: HADH; enoyl-CoA hydratase / 3-hydroxyacyl-CoA dehydrogenase / 3,2-trans-enoyl-CoA isomerase: EHHADH.
* D-Fructose 6-phosphate <=> D-Mannose 6-phosphate. D-Mannose 6-phosphate <=> D-Fructose 6-phosphate (R00772, EC 5.3.1.8). Catalysed by mannose-6-phosphate isomerase: MPI (123790675).
* L-Galactose <=> L-Galactono-1,4-lactone. L-Galactose + NAD+ <=> L-Galactono-1,4-lactone + NADH + H+ (R07675, EC 1.1.1.122). Catalysed by D-threo-aldose 1-dehydrogenase: HSD17B14 (123776246).
* Oxaloacetate <=> L-Aspartate. L-Aspartate + 2-Oxoglutarate <=> Oxaloacetate + L-Glutamate (R00355, EC 2.6.1.1). Catalysed by aspartate aminotransferase, cytoplasmic: GOT1L1, GOT1; aspartate aminotransferase, mitochondrial: GOT2.
* Pyruvate <=> L-Alanine. L-Alanine + 2-Oxoglutarate <=> Pyruvate + L-Glutamate (R00258, EC 2.6.1.2). Catalysed by alanine transaminase: GPT2 (123776583), GPT (123779336).
* L-Glutamate <=> N-Acetyl-L-glutamate. Acetyl-CoA + L-Glutamate <=> CoA + N-Acetyl-L-glutamate (R00259, EC 2.3.1.1). Catalysed by N-acetylglutamate synthase: NAGS (123803226).
* 7,8-Dihydroneopterin 3'-triphosphate <=> 6-Carboxy-5,6,7,8-tetrahydropterin. 7,8-Dihydroneopterin 3'-triphosphate + H2O <=> 6-Carboxy-5,6,7,8-tetrahydropterin + Acetaldehyde + Triphosphate (R09959, EC 4.1.2.50). Catalysed by 6-pyruvoyltetrahydropterin/6-carboxytetrahydropterin synthase: PTS.
* Acetate <=> Acetyl-CoA. ATP + Acetate + CoA <=> AMP + Diphosphate + Acetyl-CoA (R00235, EC 6.2.1.1). Catalysed by acetyl-CoA synthetase: ACSS1 (123775599), ACSS2 (123798088).
* 2-Oxo-3-hydroxy-4-phosphobutanoate <=> O-Phospho-4-hydroxy-L-threonine. O-Phospho-4-hydroxy-L-threonine + 2-Oxoglutarate <=> 2-Oxo-3-hydroxy-4-phosphobutanoate + L-Glutamate (R05085, EC 2.6.1.52). Catalysed by phosphoserine aminotransferase: PSAT1.
* Pyridoxine phosphate <=> Pyridoxal phosphate. Pyridoxine phosphate + Oxygen <=> Hydrogen peroxide + Pyridoxal phosphate (R00278, EC 1.4.3.5). Catalysed by pyridoxamine 5'-phosphate oxidase: PNPO (123802828).
* Thiamin monophosphate <=> Thiamine. Thiamin monophosphate + H2O <=> Thiamine + Orthophosphate (R02135, EC 3.1.3.1, 3.1.3.2). Catalysed by alkaline phosphatase: ALPL, ALPI; low molecular weight phosphotyrosine protein phosphatase: ACP1 (123786590), 123793453.
* Thiamine <=> Thiamin diphosphate. ATP + Thiamine <=> AMP + Thiamin diphosphate (R00619, EC 2.7.6.2). Catalysed by thiamine pyrophosphokinase: TPK1 (123788823).
* L-Tryptophan <=> Tryptamine. L-Tryptophan <=> Tryptamine + CO2 (R00685, EC 4.1.1.105, 4.1.1.28). Catalysed by aromatic-L-amino-acid/L-tryptophan decarboxylase: DDC.
* 2-trans,6-trans-Farnesal <=> Farnesoic acid. 2-trans,6-trans-Farnesal + NAD+ + H2O <=> Farnesoic acid + NADH + H+ (R08146, EC 1.2.1.3). Catalysed by aldehyde dehydrogenase (NAD+): ALDH16A1, ALDH2, ALDH3A2, ALDH1B1.
* L-Threonine <=> 2-Oxobutanoate. L-Threonine <=> 2-Oxobutanoate + Ammonia (R00996, EC 4.3.1.19). Catalysed by L-serine/L-threonine ammonia-lyase: SDSL (123778667), SDS (123778688).
* L-Cystathionine <=> L-Cysteine. L-Cystathionine + H2O <=> L-Cysteine + Ammonia + 2-Oxobutanoate (R01001, EC 4.4.1.1). Catalysed by cystathionine gamma-lyase: CTH (123795317).
* L-Tyrosine <=> Tyramine. L-Tyrosine <=> Tyramine + CO2 (R00736, EC 4.1.1.28). Catalysed by aromatic-L-amino-acid/L-tryptophan decarboxylase: DDC.
* Ammonia <=> L-Glutamine. ATP + L-Glutamate + Ammonia <=> ADP + Orthophosphate + L-Glutamine (R00253, EC 6.3.1.2). Catalysed by glutamine synthetase: GLUL (123801396).
* (2R)-3-Sulfolactate <=> 3-Sulfopyruvate. (2R)-3-Sulfolactate + NAD+ <=> 3-Sulfopyruvate + NADH + H+ (R07136, EC 1.1.1.37). Catalysed by malate dehydrogenase: MDH1; malate dehydrogenase: MDH2.
* N-Acetylornithine <=> L-Ornithine. N-Acetylornithine + H2O <=> Acetate + L-Ornithine (R00669, EC 3.5.1.14). Catalysed by aminoacylase: ACY1 (123798716).
* L-Aspartate <=> beta-Alanine. L-Aspartate <=> beta-Alanine + CO2 (R00489, EC 4.1.1.11, 4.1.1.15). Catalysed by glutamate decarboxylase: GAD2, GAD1, 123787432; sulfinoalanine decarboxylase / aspartate 1-decarboxylase: GADL1 (123777676), CSAD (123794708).
* Acetoacetate <=> (R)-3-Hydroxybutanoate. (R)-3-Hydroxybutanoate + NAD+ <=> Acetoacetate + NADH + H+ (R01361, EC 1.1.1.30). Catalysed by 3-hydroxybutyrate dehydrogenase: 123793402, BDH1 (123802146).
* Sarcosine <=> Glycine. Sarcosine + H2O + Oxygen <=> Glycine + Formaldehyde + Hydrogen peroxide (R00610, EC 1.5.3.1). Catalysed by sarcosine oxidase / L-pipecolate oxidase: PIPOX (123777004).
* L-Serine <=> Pyruvate. L-Serine <=> Pyruvate + Ammonia (R00220, EC 4.3.1.17, 4.3.1.19). Catalysed by L-serine/L-threonine ammonia-lyase: SDSL, SDS.
* Spermine <=> 3-Aminopropanal. Spermine + Oxygen + H2O <=> Spermidine + 3-Aminopropanal + Hydrogen peroxide (R09076, EC 1.5.3.16). Catalysed by spermine oxidase: SMOX (123799438).
* 3-Aminopropanal <=> beta-Alanine. 3-Aminopropanal + NAD+ + H2O <=> beta-Alanine + NADH + H+ (R00904, EC 1.2.1.3, 1.2.1.5). Catalysed by aldehyde dehydrogenase (NAD+): ALDH16A1, ALDH2, ALDH3A2, ALDH1B1; aldehyde dehydrogenase (NAD(P)+): ALDH3B1 (123778394), 123778445, ALDH3A1 (123779715); aldehyde dehydrogenase family 9 member A1: ALDH9A1; aldehyde dehydrogenase family 7 member A1: ALDH7A1.
* Caffeine <=> 1,7-Dimethylxanthine. Caffeine + NADPH + Oxygen + H+ <=> 1,7-Dimethylxanthine + NADP+ + Formaldehyde + H2O (R07939, EC 1.14.14.1). Catalysed by cytochrome P450 family 1 subfamily A2: 123790681.
* dTDP-glucose <=> dTDP-4-oxo-6-deoxy-D-glucose. dTDP-glucose <=> dTDP-4-oxo-6-deoxy-D-glucose + H2O (R06513, EC 4.2.1.46). Catalysed by dTDP-glucose 4,6-dehydratase: TGDS (123801082).
* N-Acetyl-alpha-D-galactosamine 1-phosphate <=> UDP-N-acetyl-D-galactosamine. UTP + N-Acetyl-alpha-D-galactosamine 1-phosphate <=> Diphosphate + UDP-N-acetyl-D-galactosamine (R10183, EC 2.7.7.83). Catalysed by UDP-N-acetylglucosamine/UDP-N-acetylgalactosamine diphosphorylase: UAP1L1, UAP1.
* Glycerone <=> Glycerone phosphate. ATP + Glycerone <=> ADP + Glycerone phosphate (R01011, EC 2.7.1.29). Catalysed by triose/dihydroxyacetone kinase / FAD-AMP lyase (cyclizing): TKFC (123785113).
* L-Arginine <=> Agmatine. L-Arginine <=> Agmatine + CO2 (R00566, EC 4.1.1.19). Catalysed by arginine decarboxylase: AZIN2 (123782137).
* (S)-Malate <=> Pyruvate + CO2. (S)-Malate + NADP+ <=> Pyruvate + CO2 + NADPH + H+ (R00216, EC 1.1.1.40). Catalysed by malate dehydrogenase (oxaloacetate-decarboxylating)(NADP+): ME1 (123796879), ME3 (123803865).
* Sulfate <=> Adenylyl sulfate. ATP + Sulfate <=> Diphosphate + Adenylyl sulfate (R00529, EC 2.7.7.4). Catalysed by 3'-phosphoadenosine 5'-phosphosulfate synthase: PAPSS1 (123793380), PAPSS2 (123795552).
* Adenylyl sulfate <=> 3'-Phosphoadenylyl sulfate. ATP + Adenylyl sulfate <=> ADP + 3'-Phosphoadenylyl sulfate (R00509, EC 2.7.1.25). Catalysed by 3'-phosphoadenosine 5'-phosphosulfate synthase: PAPSS1, PAPSS2.
* 2,5-Dioxopentanoate <=> 2-Oxoglutarate. 2,5-Dioxopentanoate + NADP+ + H2O <=> 2-Oxoglutarate + NADPH + H+ (R00264, EC 1.2.1.3). Catalysed by aldehyde dehydrogenase (NAD+): ALDH16A1, ALDH2, ALDH3A2, ALDH1B1.
* Phenylpyruvate <=> L-Phenylalanine. L-Phenylalanine + 2-Oxoglutarate <=> Phenylpyruvate + L-Glutamate (R00694, EC 2.6.1.1, 2.6.1.5). Catalysed by tyrosine aminotransferase: TAT; aspartate aminotransferase, cytoplasmic: GOT1L1, GOT1; aspartate aminotransferase, mitochondrial: GOT2.
* alpha-D-Glucose 6-phosphate <=> D-Glucose 1-phosphate. D-Glucose 1-phosphate <=> alpha-D-Glucose 6-phosphate (R00959, EC 5.4.2.2). Catalysed by phosphoglucomutase: PGM1; phosphoglucomutase / phosphopentomutase: PGM2 (123804283).
* L-Glutamate 5-semialdehyde <=> L-Glutamate. L-Glutamate 5-semialdehyde + NADP+ + H2O <=> L-Glutamate + NADPH + H+ (R13148, EC 1.2.1.88). Catalysed by 1-pyrroline-5-carboxylate dehydrogenase: ALDH4A1 (123782190).
* D-Mannose 6-phosphate <=> 3-Deoxy-D-glycero-D-galacto-non-2-ulopyranosonate 9-phosphate. Phosphoenolpyruvate + D-Mannose 6-phosphate + H2O <=> 3-Deoxy-D-glycero-D-galacto-non-2-ulopyranosonate 9-phosphate + Orthophosphate (R11439, EC 2.5.1.132). Catalysed by sialic acid synthase: NANS.
* 3-Deoxy-D-glycero-D-galacto-non-2-ulopyranosonate <=> CMP-3-deoxy-D-glycero-D-galacto-non-2-ulopyranosonate. CTP + 3-Deoxy-D-glycero-D-galacto-non-2-ulopyranosonate <=> Diphosphate + CMP-3-deoxy-D-glycero-D-galacto-non-2-ulopyranosonate (R11441, EC 2.7.7.92). Catalysed by N-acylneuraminate/3-deoxy-D-glycero-D-galacto-nononate cytidylyltransferase: CMAS.
* UDP-glucuronate <=> UDP-D-xylose. UDP-glucuronate <=> UDP-D-xylose + CO2 (R01384, EC 4.1.1.35). Catalysed by UDP-glucuronate decarboxylase: UXS1 (123775957).
* myo-Inositol <=> D-Glucuronate. myo-Inositol + Oxygen <=> D-Glucuronate + H2O (R01184, EC 1.13.99.1). Catalysed by inositol oxygenase: MIOX (123803787).
* N-Acetyl-D-glucosamine <=> N-Acetyl-D-glucosamine 6-phosphate. ATP + N-Acetyl-D-glucosamine <=> ADP + N-Acetyl-D-glucosamine 6-phosphate (R01201, EC 2.7.1.59). Catalysed by N-acetylglucosamine kinase: NAGK (123786041).
* L-Ornithine <=> Putrescine. L-Ornithine <=> Putrescine + CO2 (R00670, EC 4.1.1.17). Catalysed by ornithine decarboxylase: ODC1 (123778567), 123782276.
* Lc3Cer <=> Paragloboside. UDP-D-galactose + Lc3Cer <=> UDP + Paragloboside (R05977, EC 2.4.1.275, 2.4.1.-). Catalysed by beta-1,4-galactosyltransferase 1: B4GALT1; beta-1,4-galactosyltransferase 2: B4GALT2; beta-1,4-galactosyltransferase 3: 123777989, B4GALT3; beta-1,4-galactosyltransferase 4: B4GALT4 (123784036).
* Hexadecanoic acid <=> Palmitoyl-CoA. ATP + Hexadecanoic acid + CoA <=> AMP + Palmitoyl-CoA + Diphosphate (R01280, EC 6.2.1.3). Catalysed by long-chain-fatty-acid---CoA ligase: ACSL3 (123778088), ACSL1 (123784509), ACSL4 (123786628), ACSL6 (123790376), ACSL5 (123795963); long-chain-fatty-acid---CoA ligase: ACSBG2 (123779028), ACSBG1 (123796874).
* Ubiquinone + NADH + H+ => Ubiquinol + NAD+. Ubiquinone + NADH + H+ + 4 H+ <=> Ubiquinol + NAD+ + 4 H+ (R11945, EC 7.1.1.2). Catalysed by NADH-ubiquinone oxidoreductase chain 1: ND1 (804833); NADH-ubiquinone oxidoreductase chain 2: ND2 (804834); NADH-ubiquinone oxidoreductase chain 3: ND3 (804845); NADH-ubiquinone oxidoreductase chain 4: ND4 (804839); NADH-ubiquinone oxidoreductase chain 4L: ND4L (804842); NADH-ubiquinone oxidoreductase chain 5: ND5 (804837); NADH-ubiquinone oxidoreductase chain 6: ND6 (804843); NADH dehydrogenase (ubiquinone) Fe-S protein 1: NDUFS1 (123798236); NADH dehydrogenase (ubiquinone) Fe-S protein 2: NDUFS2 (123783503); NADH dehydrogenase (ubiquinone) Fe-S protein 3: NDUFS3 (123785035); NADH dehydrogenase (ubiquinone) Fe-S protein 7: NDUFS7 (123794024); NADH dehydrogenase (ubiquinone) Fe-S protein 8: NDUFS8 (123778395); NADH dehydrogenase (ubiquinone) flavoprotein 1: NDUFV1 (123778416); NADH dehydrogenase (ubiquinone) flavoprotein 2: NDUFV2 (123789911).
* Ubiquinone + Succinate <=> Ubiquinol + Fumarate (R13223, EC 1.3.5.1). Catalysed by succinate dehydrogenase (ubiquinone) flavoprotein subunit: SDHA; succinate dehydrogenase (ubiquinone) iron-sulfur subunit: SDHB.
* D-Ribose 5-phosphate <=> 5-Phospho-alpha-D-ribose 1-diphosphate. ATP + D-Ribose 5-phosphate <=> AMP + 5-Phospho-alpha-D-ribose 1-diphosphate (R01049, EC 2.7.6.1). Catalysed by ribose-phosphate pyrophosphokinase: PRPS2 (123786492), PRPS1L1 (123789590), PRPS1 (123794536).
* (Glc)3 (GlcNAc)2 (Man)9 (PP-Dol)1 + Protein asparagine <=> Dolichyl diphosphate + (Glc)3 (GlcNAc)2 (Man)9 (Asn)1. Protein asparagine + G00008 <=> Dolichyl diphosphate + G00009 (R05976, EC 2.4.99.18). Catalysed by dolichyl-diphosphooligosaccharide---protein glycosyltransferase subunit 4: OST4 (123799924); dolichyl-diphosphooligosaccharide---protein glycosyltransferase: STT3B (123778792), STT3A (123792710); dolichyl-diphosphooligosaccharide---protein glycosyltransferase subunit 1 (ribophorin I): RPN1 (123802005); dolichyl-diphosphooligosaccharide---protein glycosyltransferase subunit 2 (ribophorin II): RPN2 (123796965); dolichyl-diphosphooligosaccharide---protein glycosyltransferase subunit DAD1/OST2: DAD1 (123795806); dolichyl-diphosphooligosaccharide---protein glycosyltransferase subunit DDOST/WBP1: DDOST (123782136).

This pathway is Metabolic pathways - Ursus americanus (American black bear).
KEGG pathway uar01100
